One subsystem of AGORA2 Bacteroides fragilis CL03T12C07, a genome-scale metabolic model of Bacteroides fragilis CL03T12C07, version 2.01: 15 reactions and 16 genes.

- D-Erythrose 4-phosphate + H2O + NAD+ <=> 4-Phospho-D-erythronate + 2 H+ + NADH in the cytosol. Erythrose 4-phosphate dehydrogenase (EC 1.2.1.72), encoded by HMPREF1067_RS00145. MetaNetX MNXR1822.
- 4-Phospho-D-erythronate + NAD+ <=> H+ + NADH + 2-Oxo-3-hydroxy-4-phosphobutanoate in the cytosol. Erythronate 4-phosphate (4per) dehydrogenase (EC 1.1.1.290), encoded by 997879.3.3197_4.peg or 997879.3.749_3.peg. MetaNetX MNXR4160.
- L-glutamate + 2-Oxo-3-hydroxy-4-phosphobutanoate <=> 2-Oxoglutarate + O-Phospho-4-hydroxy-L-threonine in the cytosol. O-Phospho-4-hydroxy-L-threonine:2-oxoglutarate aminotransferase (EC 2.6.1.52), encoded by 997879.3.3196.peg. MetaNetX MNXR32039.
- H2O + O-Phospho-4-hydroxy-L-threonine => 4-Hydroxy-L-threonine + phosphate in the cytosol. 4-Hydroxy-L-threonine synthase (EC 4.2.3.1), encoded by WP_005784549.1 or HMPREF1067_RS15890. MetaNetX MNXR239.
- 4-Hydroxy-L-threonine + H+ <=> 3-Aminopropane-1,2-diol + CO2 in the cytosol. 4-Hydroxy-L-threonine decarboxylase, encoded by WP_032532370.1.
- NAD+ + O-Phospho-4-hydroxy-L-threonine <=> 2-Amino-3-oxo-4-phosphonooxybutyrate + H+ + NADH in the cytosol. NAD-dependent threonine 4-phosphate dehydrogenase (EC 1.1.1.262), encoded by 997879.3.4462_6.peg. MetaNetX MNXR85368.
- 2-Amino-3-oxo-4-phosphonooxybutyrate + H+ => 3-Amino-2-oxopropyl phosphate + CO2 in the cytosol. 4-hydroxythreonine-4-phosphate dehydrogenase (EC 1.1.1.262), encoded by HMPREF1067_RS00665. MetaNetX MNXR85587.
- 3-Amino-2-oxopropyl phosphate + 1-deoxy-D-xylulose 5-phosphate => 2 H2O + H+ + Pyridoxine 5-phosphate + phosphate in the cytosol. pyridoxine 5-phosphate synthase (EC 2.6.99.2), encoded by 997879.3.2907.peg. MetaNetX MNXR8716.
- O2 + Pyridoxine 5-phosphate => Hydrogen peroxide + Pyridoxal 5-phosphate in the cytosol. Pyridoxine 5-Phosphate Oxidase (EC 1.4.3.5), encoded by 997879.3.1651.peg or 997879.3.4056.peg. MetaNetX MNXR4138.
- NAD+ + Pyridoxine 5-phosphate => H+ + NADH + Pyridoxal 5-phosphate in the cytosol. pyridoxine 5-phosphate oxidase (anaerboic (EC 1.4.3.5), no gene assigned.
- NAD+ + O-Phospho-4-hydroxy-L-threonine <=> 3-Amino-2-oxopropyl phosphate + CO2 + NADH in the cytosol. 4-(phosphonooxy)threonine:NAD oxidoreductase, encoded by HMPREF1067_RS00665.
- ATP + Pyridoxamine => ADP + H+ + Pyridoxamine 5-phosphate in the cytosol. Pyridoxamine Kinase (EC 2.7.1.35), encoded by HMPREF1067_RS09835. Rhea 25107; KEGG R02493; MetaNetX MNXR103357.
- H2O + O2 + Pyridoxamine 5-phosphate => Hydrogen peroxide + Ammonium + Pyridoxal 5-phosphate in the cytosol. Pyridoxamine 5-Phosphate Oxidase (EC 1.4.3.5), encoded by HMPREF1067_RS02490 or WP_032496700.1. MetaNetX MNXR84084.
- ATP + Pyridoxal => ADP + H+ + Pyridoxal 5-phosphate in the cytosol. Pyridoxal Kinase (EC 2.7.1.35), encoded by 997879.3.2460_11.peg. Rhea 10227; KEGG R00174; MetaNetX MNXR103361.
- ATP + Pyridoxine => ADP + H+ + Pyridoxine 5-phosphate in the cytosol. Pyridoxine Kinase (EC 2.7.1.35), encoded by HMPREF1067_RS09835. Rhea 25111; KEGG R01909; MetaNetX MNXR103362.

Genes: WP_005784549.1, HMPREF1067_RS15890, HMPREF1067_RS00665, HMPREF1067_RS00145, WP_032532370.1, 997879.3.3196.peg, 997879.3.1651.peg, 997879.3.4056.peg, 997879.3.2907.peg, 997879.3.3197_4.peg, 997879.3.749_3.peg, 997879.3.4462_6.peg, HMPREF1067_RS02490, WP_032496700.1, HMPREF1067_RS09835, 997879.3.2460_11.peg

Subsystem: Vitamin B6 metabolism